Organism: Drosophila melanogaster
Category: Metabolic

## Reactions and transport
1. NADH + Dihydroxyacetone phosphate + Hydrogen Ion => NAD + Glycerol 3-phosphate; enzyme: Glycerol-3-phosphate dehydrogenase [NAD(+)], cytoplasmic (Gpdh)
2. Pentadecanoyl-CoA + Glycerol 3-phosphate => Coenzyme A + LPA(15:0/0:0); enzyme: BcDNA.GH07066 (mino)
3. Transport: LPA(15:0/0:0) [Mitochondrial Outer Membrane] => LPA(15:0/0:0) [Endoplasmic Reticulum Membrane]
4. Linoleoyl-CoA + LPA(15:0/0:0) => Coenzyme A + PA(15:0/18:2(9Z,12Z)); enzyme: 1-acyl-sn-glycerol-3-phosphate acyltransferase (Agpat1)
5. Water + PA(15:0/18:2(9Z,12Z)) => DG(15:0/18:2(9Z,12Z)/0:0) + Phosphate; enzyme: Phosphatidate phosphatase (wun)
6. DG(15:0/18:2(9Z,12Z)/0:0) + Arachidonyl-CoA => Coenzyme A + TG(15:0/18:2(9Z,12Z)/20:4(5Z,8Z,11Z,14Z)); enzyme: O-acyltransferase (CG8112)

## Linked pathways
Glycolysis via Dihydroxyacetone phosphate

## Proteins
Putative phosphatidate phosphatase (wun, Q9V576); BcDNA.GH07066 (mino, Q9Y137); O-acyltransferase (CG8112, Q8MYW9); 1-acyl-sn-glycerol-3-phosphate acyltransferase (Agpat1, Q9VYJ4); Glycerol-3-phosphate dehydrogenase [NAD(+)], cytoplasmic (Gpdh, Q9VML0)

## Metabolites
Arachidonyl-CoA; Coenzyme A; DG(15:0/18:2(9Z,12Z)/0:0); Dihydroxyacetone phosphate; Glycerol 3-phosphate; Hydrogen Ion; LPA(15:0/0:0); Linoleoyl-CoA; NAD; NADH; PA(15:0/18:2(9Z,12Z)); Pentadecanoyl-CoA; Phosphate; TG(15:0/18:2(9Z,12Z)/20:4(5Z,8Z,11Z,14Z)); Water

## Summary
A triglyceride (TG, triacylglycerol, TAG, or triacylglyceride) is an ester derived from glycerol and three fatty acids. Triglycerides are the main constituents of body fat in humans and other animals, as well as vegetable fat (Wikipedia). De novo biosynthesis of triglycerides is also known as the phosphatidic acid pathway. All membrane-localized enzymes are coloured dark green in the image. First, dihydroxyacetone phosphate (or glycerone phosphate) from glycolysis is used by the cytoplasmic enzyme glycerol-3-phosphate dehydrogenase [NAD(+)] to synthesize sn-glycerol 3-phosphate. Second, the mitochondrial outer membrane enzyme glycerol-3-phosphate acyltransferase esterifies an acyl-group to the sn-1 position of sn-glycerol 3-phosphate to form 1-acyl-sn-glycerol 3-phosphate (lysophosphatidic acid or LPA). The next three steps are localized to the endoplasmic reticulum membrane. The enzyme 1-acyl-sn-glycerol-3-phosphate acyltransferase converts LPA into phosphatidic acid (1,2-diacyl-sn-glycerol 3-phosphate) by esterifying an acyl-group to the sn-2 position of the glycerol backbone. Next, phosphatidate phosphatase catalyzes the conversion of phosphatidic acid into diacylglycerol. Last, the enzyme diacylglycerol O-acyltransferase synthesizes triacylglycerol from diacylglycerol and a fatty acyl-CoA.

Pathway: De Novo Triacylglycerol Biosynthesis TG(15:0/18:2(9Z,12Z)/20:4(5Z,8Z,11Z,14Z)) (SMP0095930, PW096953)